glycogen biosynthesis I (from ADP-D-Glucose) in an organism or community that the file does not name
Subsystem of ecoli_k12_genome (kshitijtandon/fisabio-gapseq-workshop), a genome-scale metabolic model of an organism or community that the file does not name. It holds 10 reactions and 5 genes.

- ATP + Glucose-1-phosphate <-> PPi + ADPglucose in the cytosol. ATP:alpha-D-glucose-1-phosphate adenylyltransferase (EC 2.7.7.27), encoded by NP_417888.1.
- ADPglucose + glycogen(n-1) -> ADP + Glycogen in the cytosol. glycogen synthase (ADPGlc) (EC 2.4.1.21), encoded by NP_417887.1.
- Amylose <-> Glycogen in the cytosol. 1,4-alpha-glucan branching enzyme (EC 2.4.1.18), encoded by NP_417890.1.
- Glucose-1-phosphate <-> D-glucose-6-phosphate in the cytosol. alpha-D-Glucose 1-phosphate 1,6-phosphomutase (EC 5.4.2.2, 2.7.5.1), encoded by NP_416552.1.
- Ribose 1-phosphate <-> ribose-5-phosphate in the cytosol. D-Ribose 1,5-phosphomutase (EC 5.4.2.7, 2.7.5.6), encoded by NP_416552.1 or NP_418800.1.
- alpha-D-Hexose 1-phosphate <-> alpha-D-Hexose 6-phosphate in the cytosol. alpha-D-Hexose 1-phosphate 1,6-phosphomutase (EC 5.4.2.2, 2.7.5.1), encoded by NP_416552.1.
- branching glycogen -> Glycogen in the cytosol. 1,4-alpha-glucan branching enzyme (glycogen -> bglycogen) (EC 2.4.1.18), encoded by NP_417890.1.
- Glucose-1-phosphate <-> beta-D-Glucose 6-phosphate in the cytosol. alpha-D-glucose 1,6-phosphomutase (EC 5.4.2.2, 2.7.5.1), encoded by NP_416552.1.
- Ribose 1-phosphate <-> alpha-D-Ribose 5-phosphate in the cytosol. D-Ribose 1,5-phosphomutase (EC 5.4.2.7, 2.7.5.6), encoded by NP_416552.1 or NP_418800.1.
- H2O + 4 ATP + 4 Glucose-1-phosphate -> 4 PPi + 4 ADP + glycogen(n-1) in the cytosol. rxn90051_c0 (EC 2.4.1.21), encoded by NP_417887.1.